Aliivibrio_sp_A17_bc61_testmultiplegenomes (TheMEMOLab/SalmonMicrobialGenomeAtlas_SMGA): Fatty acid biosynthesis
Organism: an organism or community that the file does not name
35 reactions and 21 genes.
The model file names no subsystems; reactions are grouped by the subsystem or pathway that their identifiers have in BiGG, VMH, KEGG or MetaCyc, so a group may be only a fragment of its pathway.

1. Acetyl CoA carbon dioxide ligase ADP forming, EC 6.4.1.2
   ATP + Bicarbonate + Acetyl-CoA => H+ + ADP + Phosphate + Malonyl CoA  (cytosol)
   Genes: Aliivibrio_sp._A17_bc61__testmultiplegenomes.RAST.CDS.1722 or Aliivibrio_sp._A17_bc61__testmultiplegenomes.RAST.CDS.1448

2. Malonyl CoA acyl carrier protein S malonyltransferase, EC 2.3.1.39, 2.3.1.85, 2.3.1.86
   H+ + Malonyl CoA + ACP <=> Coenzyme A + Malonyl-[acyl-carrier protein]  (cytosol)
   Genes: (Aliivibrio_sp._A17_bc61__testmultiplegenomes.RAST.CDS.1502 or Aliivibrio_sp._A17_bc61__testmultiplegenomes.RAST.CDS.499 or Aliivibrio_sp._A17_bc61__testmultiplegenomes.RAST.CDS.498) or Aliivibrio_sp._A17_bc61__testmultiplegenomes.RAST.CDS.1504

3. Octanoyl acyl carrier protein malonyl acyl carrier protein C acyltransferase decarboxylating, EC 2.3.1.179, 2.3.1.180, 2.3.1.41
   Octanoyl-ACP (n-C8:0ACP) + Malonyl-[acyl-carrier protein] => CO2 + 3 Oxodecanoyl acyl carrier protein + ACP  (cytosol)
   Genes: Aliivibrio_sp._A17_bc61__testmultiplegenomes.RAST.CDS.1455 or Aliivibrio_sp._A17_bc61__testmultiplegenomes.RAST.CDS.1501 or Aliivibrio_sp._A17_bc61__testmultiplegenomes.RAST.CDS.511 or Aliivibrio_sp._A17_bc61__testmultiplegenomes.RAST.CDS.496

4. 3R 3 Hydroxydecanoyl acyl carrier protein NADP plus oxidoreductase, EC 1.1.1.100, 2.3.1.85, 2.3.1.86
   Nicotinamide adenine dinucleotide phosphate + 3R 3 Hydroxydecanoyl acyl carrier protein <=> H+ + Nicotinamide adenine dinucleotide phosphate - reduced + 3 Oxodecanoyl acyl carrier protein  (cytosol)
   Genes: Aliivibrio_sp._A17_bc61__testmultiplegenomes.RAST.CDS.513 or Aliivibrio_sp._A17_bc61__testmultiplegenomes.RAST.CDS.1503

5. acetyl CoA acyl carrier protein S acetyltransferase, EC 2.3.1.179, 2.3.1.180, 2.3.1.38
   Acetyl-CoA + ACP <=> Coenzyme A + Acetyl-ACP  (cytosol)
   Genes: Aliivibrio_sp._A17_bc61__testmultiplegenomes.RAST.CDS.498 or Aliivibrio_sp._A17_bc61__testmultiplegenomes.RAST.CDS.499 or Aliivibrio_sp._A17_bc61__testmultiplegenomes.RAST.CDS.1502

6. Acyl acyl carrier protein malonyl acyl carrier protein C acyltransferase decarboxylating, EC 2.3.1.179, 2.3.1.180, 2.3.1.41
   Malonyl-[acyl-carrier protein] + Acetyl-ACP => CO2 + Acetoacetyl-ACP + ACP  (cytosol)
   Genes: Aliivibrio_sp._A17_bc61__testmultiplegenomes.RAST.CDS.1455 or Aliivibrio_sp._A17_bc61__testmultiplegenomes.RAST.CDS.514 or Aliivibrio_sp._A17_bc61__testmultiplegenomes.RAST.CDS.1501 or Aliivibrio_sp._A17_bc61__testmultiplegenomes.RAST.CDS.511 or Aliivibrio_sp._A17_bc61__testmultiplegenomes.RAST.CDS.496

7. Acyl carrier protein acetyltransferase
   H+ + Coenzyme A + Palmitoyl-ACP (n-C16:0ACP) <=> Palmitoyl-CoA (n-C16:0CoA) + ACP  (cytosol)
   Genes: Aliivibrio_sp._A17_bc61__testmultiplegenomes.RAST.CDS.1504

8. 3R 3 Hydroxybutanoyl acyl carrier protein NADP plus oxidoreductase, EC 1.1.1.100, 2.3.1.85, 2.3.1.86
   Nicotinamide adenine dinucleotide phosphate + 3R 3 Hydroxybutanoyl acyl carrier protein <=> Nicotinamide adenine dinucleotide phosphate - reduced + Acetoacetyl-ACP  (cytosol)
   Genes: Aliivibrio_sp._A17_bc61__testmultiplegenomes.RAST.CDS.513 or Aliivibrio_sp._A17_bc61__testmultiplegenomes.RAST.CDS.1503

9. Tetradecanoyl acyl carrier protein malonyl acyl carrier protein C acyltransferase decarboxylating, EC 2.3.1.179, 2.3.1.180, 2.3.1.41
   Myristoyl-ACP (n-C14:0ACP) + Malonyl-[acyl-carrier protein] => CO2 + 3 Oxohexadecanoyl acp + ACP  (cytosol)
   Genes: Aliivibrio_sp._A17_bc61__testmultiplegenomes.RAST.CDS.1455 or Aliivibrio_sp._A17_bc61__testmultiplegenomes.RAST.CDS.514 or Aliivibrio_sp._A17_bc61__testmultiplegenomes.RAST.CDS.1501 or Aliivibrio_sp._A17_bc61__testmultiplegenomes.RAST.CDS.511 or Aliivibrio_sp._A17_bc61__testmultiplegenomes.RAST.CDS.496

10. 3R 3 Hydroxypalmitoyl acyl carrier protein NADP plus oxidoreductase, EC 1.1.1.100, 2.3.1.85, 2.3.1.86
   Nicotinamide adenine dinucleotide phosphate + 3R 3 Hydroxypalmitoyl acyl carrier protein <=> Nicotinamide adenine dinucleotide phosphate - reduced + 3 Oxohexadecanoyl acp  (cytosol)
   Genes: Aliivibrio_sp._A17_bc61__testmultiplegenomes.RAST.CDS.513 or Aliivibrio_sp._A17_bc61__testmultiplegenomes.RAST.CDS.1503

11. dodecanoyl acyl carrier protein malonyl acyl carrier protein C acyltransferase decarboxylating, EC 2.3.1.179, 2.3.1.180, 2.3.1.41
   Dodecanoyl-ACP (n-C12:0ACP) + Malonyl-[acyl-carrier protein] => CO2 + 3 Oxotetradecanoyl acyl carrier protein + ACP  (cytosol)
   Genes: Aliivibrio_sp._A17_bc61__testmultiplegenomes.RAST.CDS.1455 or Aliivibrio_sp._A17_bc61__testmultiplegenomes.RAST.CDS.1501 or Aliivibrio_sp._A17_bc61__testmultiplegenomes.RAST.CDS.511 or Aliivibrio_sp._A17_bc61__testmultiplegenomes.RAST.CDS.496

12. 3R 3 Hydroxytetradecanoyl acyl carrier protein NADP plus oxidoreductase, EC 1.1.1.100, 2.3.1.85, 2.3.1.86
   Nicotinamide adenine dinucleotide phosphate + (R)-3-Hydroxytetradecanoyl-[acyl-carrier protein] <=> Nicotinamide adenine dinucleotide phosphate - reduced + 3 Oxotetradecanoyl acyl carrier protein  (cytosol)
   Genes: Aliivibrio_sp._A17_bc61__testmultiplegenomes.RAST.CDS.1503

13. butyryl acyl carrier protein malonyl acyl carrier protein C acyltransferase decarboxylating, EC 2.3.1.179, 2.3.1.180, 2.3.1.41
   Butyryl-ACP (n-C4:0ACP) + Malonyl-[acyl-carrier protein] => CO2 + 3 Oxohexanoyl acyl carrier protein + ACP  (cytosol)
   Genes: Aliivibrio_sp._A17_bc61__testmultiplegenomes.RAST.CDS.1455 or Aliivibrio_sp._A17_bc61__testmultiplegenomes.RAST.CDS.514 or Aliivibrio_sp._A17_bc61__testmultiplegenomes.RAST.CDS.1501 or Aliivibrio_sp._A17_bc61__testmultiplegenomes.RAST.CDS.511 or Aliivibrio_sp._A17_bc61__testmultiplegenomes.RAST.CDS.496

14. 3R 3 Hydroxyhexanoyl acyl carrier protein NADP plus oxidoreductase, EC 1.1.1.100, 2.3.1.85, 2.3.1.86
   Nicotinamide adenine dinucleotide phosphate + 3 Hydroxyhexanoyl acp <=> Nicotinamide adenine dinucleotide phosphate - reduced + 3 Oxohexanoyl acyl carrier protein  (cytosol)
   Genes: Aliivibrio_sp._A17_bc61__testmultiplegenomes.RAST.CDS.513 or Aliivibrio_sp._A17_bc61__testmultiplegenomes.RAST.CDS.1503

15. Decanoyl acyl carrier protein malonyl acyl carrier protein C acyltransferase decarboxylating, EC 2.3.1.179, 2.3.1.180, 2.3.1.41
   Decanoyl-ACP (n-C10:0ACP) + Malonyl-[acyl-carrier protein] => CO2 + 3 Oxododecanoyl acyl carrier protein + ACP  (cytosol)
   Genes: Aliivibrio_sp._A17_bc61__testmultiplegenomes.RAST.CDS.1455 or Aliivibrio_sp._A17_bc61__testmultiplegenomes.RAST.CDS.1501 or Aliivibrio_sp._A17_bc61__testmultiplegenomes.RAST.CDS.511 or Aliivibrio_sp._A17_bc61__testmultiplegenomes.RAST.CDS.496

16. 3R 3 Hydroxydodecanoyl acyl carrier protein NADP plus oxidoreductase, EC 1.1.1.100, 2.3.1.85, 2.3.1.86
   Nicotinamide adenine dinucleotide phosphate + 3 Hydroxydodecanoyl acyl carrier protein <=> Nicotinamide adenine dinucleotide phosphate - reduced + 3 Oxododecanoyl acyl carrier protein  (cytosol)
   Genes: Aliivibrio_sp._A17_bc61__testmultiplegenomes.RAST.CDS.1503

17. hexanoyl acyl carrier protein malonyl acyl carrier protein C acyltransferase decarboxylating, EC 2.3.1.179, 2.3.1.180, 2.3.1.41
   H+ + Hexanoyl-ACP (n-C6:0ACP) + Malonyl-[acyl-carrier protein] => CO2 + 3 Oxooctanoyl acyl carrier protein + ACP  (cytosol)
   Genes: Aliivibrio_sp._A17_bc61__testmultiplegenomes.RAST.CDS.1455 or Aliivibrio_sp._A17_bc61__testmultiplegenomes.RAST.CDS.514 or Aliivibrio_sp._A17_bc61__testmultiplegenomes.RAST.CDS.1501 or Aliivibrio_sp._A17_bc61__testmultiplegenomes.RAST.CDS.511 or Aliivibrio_sp._A17_bc61__testmultiplegenomes.RAST.CDS.496

18. 3R 3 Hydroxyoctanoyl acyl carrier protein NADP plus oxidoreductase, EC 1.1.1.100, 2.3.1.85, 2.3.1.86
   Nicotinamide adenine dinucleotide phosphate + 3 Hydroxyoctanoyl acyl carrier protein <=> H+ + Nicotinamide adenine dinucleotide phosphate - reduced + 3 Oxooctanoyl acyl carrier protein  (cytosol)
   Genes: Aliivibrio_sp._A17_bc61__testmultiplegenomes.RAST.CDS.513 or Aliivibrio_sp._A17_bc61__testmultiplegenomes.RAST.CDS.1503

19. FabH, EC 2.3.1.180
   Acetyl-CoA + Malonyl-[acyl-carrier protein] => CO2 + Coenzyme A + Acetoacetyl-ACP  (cytosol)
   Genes: Aliivibrio_sp._A17_bc61__testmultiplegenomes.RAST.CDS.1505

20. Palmitate CoA ligase AMP forming, EC 6.2.1.3
   ATP + Coenzyme A + Hexadecanoate (n-C16:0) => H+ + Diphosphate + AMP + Palmitoyl-CoA (n-C16:0CoA)  (cytosol)
   Genes: Aliivibrio_sp._A17_bc61__testmultiplegenomes.RAST.CDS.1463 or Aliivibrio_sp._A17_bc61__testmultiplegenomes.RAST.CDS.159 or Aliivibrio_sp._A17_bc61__testmultiplegenomes.RAST.CDS.2009 or Aliivibrio_sp._A17_bc61__testmultiplegenomes.RAST.CDS.2018

21. 3R 3 Hydroxybutanoyl acyl carrier protein hydro lyase, EC 4.2.1.58
   3R 3 Hydroxybutanoyl acyl carrier protein <=> H2O + But-2-enoyl-[acyl-carrier protein]  (cytosol)
   Genes: Aliivibrio_sp._A17_bc61__testmultiplegenomes.RAST.CDS.1728 or Aliivibrio_sp._A17_bc61__testmultiplegenomes.RAST.CDS.985

22. Butyryl acyl carrier protein malonyl CoA C acyltransferasedecarboxylating oxoacyl and enoyl reducing, EC 1.3.1.9, 2.3.1.86
   2 H+ + Nicotinamide adenine dinucleotide - reduced + But-2-enoyl-[acyl-carrier protein] => Nicotinamide adenine dinucleotide + Butyryl-ACP (n-C4:0ACP)  (cytosol)
   Genes: Aliivibrio_sp._A17_bc61__testmultiplegenomes.RAST.CDS.558

23. 3R 3 Hydroxybutanoyl acyl carrier protein hydro lyase, EC 2.3.1.85, 2.3.1.86, 4.2.1.58
   3 Hydroxyhexanoyl acp <=> H2O + Trans Hex 2 enoyl acp  (cytosol)
   Genes: Aliivibrio_sp._A17_bc61__testmultiplegenomes.RAST.CDS.1728 or Aliivibrio_sp._A17_bc61__testmultiplegenomes.RAST.CDS.985

24. Hexanoyl acyl carrier protein malonyl CoA C acyltransferasedecarboxylating oxoacyl and enoyl reducing, EC 1.3.1.9, 2.3.1.86
   H+ + Nicotinamide adenine dinucleotide - reduced + Trans Hex 2 enoyl acp => Nicotinamide adenine dinucleotide + Hexanoyl-ACP (n-C6:0ACP)  (cytosol)
   Genes: Aliivibrio_sp._A17_bc61__testmultiplegenomes.RAST.CDS.558

25. 3R 3 Hydroxybutanoyl acyl carrier protein hydro lyase, EC 2.3.1.85, 2.3.1.86, 4.2.1.58
   3 Hydroxydodecanoyl acyl carrier protein <=> H2O + Trans Dodec 2 enoyl acyl carrier protein  (cytosol)
   Genes: Aliivibrio_sp._A17_bc61__testmultiplegenomes.RAST.CDS.1728 or Aliivibrio_sp._A17_bc61__testmultiplegenomes.RAST.CDS.985

26. Dodecanoyl acyl carrier protein malonyl CoA C acyltransferasedecarboxylating oxoacyl and enoyl reducing, EC 1.3.1.9, 2.3.1.86
   2 H+ + Nicotinamide adenine dinucleotide - reduced + Trans Dodec 2 enoyl acyl carrier protein => Nicotinamide adenine dinucleotide + Dodecanoyl-ACP (n-C12:0ACP)  (cytosol)
   Genes: Aliivibrio_sp._A17_bc61__testmultiplegenomes.RAST.CDS.558

27. 3R 3 Hydroxypalmitoyl acyl carrier protein hydro lyase, EC 2.3.1.85, 2.3.1.86, 4.2.1.61
   3R 3 Hydroxypalmitoyl acyl carrier protein <=> H2O + Trans-Hexadec-2-enoyl-[acyl-carrier protein]  (cytosol)
   Genes: Aliivibrio_sp._A17_bc61__testmultiplegenomes.RAST.CDS.1728 or Aliivibrio_sp._A17_bc61__testmultiplegenomes.RAST.CDS.985

28. Hexadecanoyl acyl carrier protein malonyl CoA C acyltransferasedecarboxylating oxoacyl and enoyl reducing, EC 1.3.1.9, 2.3.1.86
   H+ + Nicotinamide adenine dinucleotide - reduced + Trans-Hexadec-2-enoyl-[acyl-carrier protein] => Nicotinamide adenine dinucleotide + Palmitoyl-ACP (n-C16:0ACP)  (cytosol)
   Genes: Aliivibrio_sp._A17_bc61__testmultiplegenomes.RAST.CDS.558

29. 3R 3 Hydroxybutanoyl acyl carrier protein hydro lyase, EC 2.3.1.85, 2.3.1.86, 4.2.1.58
   3R 3 Hydroxydecanoyl acyl carrier protein <=> H2O + H+ + Trans Dec 2 enoyl acyl carrier protein  (cytosol)
   Genes: Aliivibrio_sp._A17_bc61__testmultiplegenomes.RAST.CDS.985

30. Decanoyl acyl carrier protein malonyl CoA C acyltransferasedecarboxylating oxoacyl and enoyl reducing, EC 1.3.1.9, 2.3.1.86
   2 H+ + Nicotinamide adenine dinucleotide - reduced + Trans Dec 2 enoyl acyl carrier protein => Nicotinamide adenine dinucleotide + Decanoyl-ACP (n-C10:0ACP)  (cytosol)
   Genes: Aliivibrio_sp._A17_bc61__testmultiplegenomes.RAST.CDS.558

31. decenoyl acyl carrier protein delta2 trans delta3 cis isomerase, EC 5.3.3.14
   Trans Dec 2 enoyl acyl carrier protein <=> cis-3-Decenoyl-[acyl-carrier protein]  (cytosol)
   Genes: Aliivibrio_sp._A17_bc61__testmultiplegenomes.RAST.CDS.985 or Aliivibrio_sp._A17_bc61__testmultiplegenomes.RAST.CDS.985

32. 3R 3 Hydroxybutanoyl acyl carrier protein hydro lyase, EC 2.3.1.85, 2.3.1.86, 4.2.1.58
   3 Hydroxyoctanoyl acyl carrier protein <=> H2O + Trans Oct 2 enoyl acp  (cytosol)
   Genes: Aliivibrio_sp._A17_bc61__testmultiplegenomes.RAST.CDS.1728 or Aliivibrio_sp._A17_bc61__testmultiplegenomes.RAST.CDS.985

33. Octanoyl acyl carrier protein malonyl CoA C acyltransferasedecarboxylating oxoacyl and enoyl reducing, EC 1.3.1.9, 2.3.1.86
   H+ + Nicotinamide adenine dinucleotide - reduced + Trans Oct 2 enoyl acp => Nicotinamide adenine dinucleotide + Octanoyl-ACP (n-C8:0ACP)  (cytosol)
   Genes: Aliivibrio_sp._A17_bc61__testmultiplegenomes.RAST.CDS.558

34. 3R 3 Hydroxypalmitoyl acyl carrier protein hydro lyase, EC 2.3.1.85, 2.3.1.86, 4.2.1.59
   (R)-3-Hydroxytetradecanoyl-[acyl-carrier protein] <=> H2O + Trans-Tetradec-2-enoyl-[acyl-carrier protein]  (cytosol)
   Genes: Aliivibrio_sp._A17_bc61__testmultiplegenomes.RAST.CDS.985

35. Tetradecanoyl acyl carrier protein malonyl CoA C acyltransferasedecarboxylating oxoacyl and enoyl reducing, EC 1.3.1.9, 2.3.1.86
   2 H+ + Nicotinamide adenine dinucleotide - reduced + Trans-Tetradec-2-enoyl-[acyl-carrier protein] => Nicotinamide adenine dinucleotide + Myristoyl-ACP (n-C14:0ACP)  (cytosol)
   Genes: Aliivibrio_sp._A17_bc61__testmultiplegenomes.RAST.CDS.558

Genes: Aliivibrio_sp._A17_bc61__testmultiplegenomes.RAST.CDS.1722, Aliivibrio_sp._A17_bc61__testmultiplegenomes.RAST.CDS.1448, Aliivibrio_sp._A17_bc61__testmultiplegenomes.RAST.CDS.1463, Aliivibrio_sp._A17_bc61__testmultiplegenomes.RAST.CDS.159, Aliivibrio_sp._A17_bc61__testmultiplegenomes.RAST.CDS.2009, Aliivibrio_sp._A17_bc61__testmultiplegenomes.RAST.CDS.2018, Aliivibrio_sp._A17_bc61__testmultiplegenomes.RAST.CDS.558, Aliivibrio_sp._A17_bc61__testmultiplegenomes.RAST.CDS.1728, Aliivibrio_sp._A17_bc61__testmultiplegenomes.RAST.CDS.985, Aliivibrio_sp._A17_bc61__testmultiplegenomes.RAST.CDS.513, Aliivibrio_sp._A17_bc61__testmultiplegenomes.RAST.CDS.1503, Aliivibrio_sp._A17_bc61__testmultiplegenomes.RAST.CDS.1455, Aliivibrio_sp._A17_bc61__testmultiplegenomes.RAST.CDS.1501, Aliivibrio_sp._A17_bc61__testmultiplegenomes.RAST.CDS.511, Aliivibrio_sp._A17_bc61__testmultiplegenomes.RAST.CDS.496, Aliivibrio_sp._A17_bc61__testmultiplegenomes.RAST.CDS.514, Aliivibrio_sp._A17_bc61__testmultiplegenomes.RAST.CDS.498, Aliivibrio_sp._A17_bc61__testmultiplegenomes.RAST.CDS.499, Aliivibrio_sp._A17_bc61__testmultiplegenomes.RAST.CDS.1502, Aliivibrio_sp._A17_bc61__testmultiplegenomes.RAST.CDS.1504, Aliivibrio_sp._A17_bc61__testmultiplegenomes.RAST.CDS.1505